Pathway: Biosynthesis of amino acids - Moraxella sp. K23
KEGG pathway morx01230
Organism: Moraxella sp. K23 (Prokaryotes > Bacteria > other Gammaproteobacteria > Moraxella)
Projected from a reference pathway through KEGG orthologs, so not all of it need apply to this organism.
Only part of this genome's gene assignments is listed here.
Class: Pathway map

This map presents a modular architecture of the biosynthesis pathways of twenty amino acids, which may be viewed as consisting of the core part and its extensions. The core part is the KEGG module for conversion of three-carbon compounds from glyceraldehyde-3P to pyruvate, together with the pathways around serine and glycine. This KEGG module is the most conserved one in the KEGG MODULE database and is found in almost all the completely sequenced genomes. The extensions are the pathways containing the reaction modules RM001, RM033, RM032, and RM002 for biosynthesis of branched-chain amino acids (left) and basic amino acids (bottom), and the pathways for biosynthesis of histidine and aromatic amino acids (top right). It is interesting to note that the so-called essential amino acids that cannot be synthesized in human and other organisms generally appear in these extensions. Furthermore, the bottom extension of basic amino acids appears to be most divergent containing multiple pathways for lysine biosynthesis and multiple gene sets for arginine biosynthesis.

Lysine biosynthesis, succinyl-DAP pathway, aspartate => lysine (module M00016, complete in this genome):
1. L-Aspartate => 4-Phospho-L-aspartate. ATP + L-Aspartate <=> ADP + 4-Phospho-L-aspartate (R00480, EC 2.7.2.4). Catalysed by aspartate kinase: MOXK23_07140.
2. 4-Phospho-L-aspartate => L-Aspartate 4-semialdehyde. L-Aspartate 4-semialdehyde + Orthophosphate + NADP+ <=> 4-Phospho-L-aspartate + NADPH + H+ (R02291, EC 1.2.1.11). Catalysed by aspartate-semialdehyde dehydrogenase: asd_1 (MOXK23_13710).
3. L-Aspartate 4-semialdehyde => (2S,4S)-4-Hydroxy-2,3,4,5-tetrahydrodipicolinate. L-Aspartate 4-semialdehyde + Pyruvate <=> (2S,4S)-4-Hydroxy-2,3,4,5-tetrahydrodipicolinate + H2O (R10147, EC 4.3.3.7). Catalysed by 4-hydroxy-tetrahydrodipicolinate synthase: dapA (MOXK23_16340).
4. (2S,4S)-4-Hydroxy-2,3,4,5-tetrahydrodipicolinate => 2,3,4,5-Tetrahydrodipicolinate. 2,3,4,5-Tetrahydrodipicolinate + NAD+ + H2O <=> (2S,4S)-4-Hydroxy-2,3,4,5-tetrahydrodipicolinate + NADH + H+ (R04198, EC 1.17.1.8). Catalysed by 4-hydroxy-tetrahydrodipicolinate reductase: dapB (MOXK23_20980). Alternatively: 2,3,4,5-Tetrahydrodipicolinate + NADP+ + H2O <=> (2S,4S)-4-Hydroxy-2,3,4,5-tetrahydrodipicolinate + NADPH + H+ (R04199, EC 1.17.1.8). Catalysed by 4-hydroxy-tetrahydrodipicolinate reductase: dapB.
5. 2,3,4,5-Tetrahydrodipicolinate => N-Succinyl-2-L-amino-6-oxoheptanedioate. Succinyl-CoA + 2,3,4,5-Tetrahydrodipicolinate + H2O <=> CoA + N-Succinyl-2-L-amino-6-oxoheptanedioate (R04365, EC 2.3.1.117). Catalysed by 2,3,4,5-tetrahydropyridine-2,6-dicarboxylate N-succinyltransferase: dapD (MOXK23_07570).
6. N-Succinyl-2-L-amino-6-oxoheptanedioate => N-Succinyl-LL-2,6-diaminoheptanedioate. N-Succinyl-LL-2,6-diaminoheptanedioate + 2-Oxoglutarate <=> N-Succinyl-2-L-amino-6-oxoheptanedioate + L-Glutamate (R04475, EC 2.6.1.17). Catalysed by N-succinyldiaminopimelate aminotransferase: dapC (MOXK23_01680).
7. N-Succinyl-LL-2,6-diaminoheptanedioate => LL-2,6-Diaminoheptanedioate. N-Succinyl-LL-2,6-diaminoheptanedioate + H2O <=> Succinate + LL-2,6-Diaminoheptanedioate (R02734, EC 3.5.1.18). Catalysed by succinyl-diaminopimelate desuccinylase: dapE (MOXK23_09630).
8. LL-2,6-Diaminoheptanedioate <=> meso-2,6-Diaminoheptanedioate (R02735, EC 5.1.1.7). Catalysed by diaminopimelate epimerase: dapF (MOXK23_04850).
9. meso-2,6-Diaminoheptanedioate => L-Lysine. meso-2,6-Diaminoheptanedioate <=> L-Lysine + CO2 (R00451, EC 4.1.1.20). Catalysed by diaminopimelate decarboxylase: lysA (MOXK23_04840).

Valine/isoleucine biosynthesis, pyruvate => valine / 2-oxobutanoate => isoleucine (module M00019, complete in this genome):
1. Pyruvate => (S)-2-Acetolactate. (S)-2-Acetolactate + CO2 <=> 2 Pyruvate (R00226, EC 2.2.1.6). Catalysed by acetolactate synthase I/III small subunit: ilvN (MOXK23_10850).
2. (S)-2-Acetolactate <=> 3-Hydroxy-3-methyl-2-oxobutanoic acid (R05071, EC 1.1.1.86). Catalysed by ketol-acid reductoisomerase: ilvC (MOXK23_10840).
3. 3-Hydroxy-3-methyl-2-oxobutanoic acid => (R)-2,3-Dihydroxy-3-methylbutanoate. (R)-2,3-Dihydroxy-3-methylbutanoate + NADP+ <=> 3-Hydroxy-3-methyl-2-oxobutanoic acid + NADPH + H+ (R04440, EC 1.1.1.86). Catalysed by ketol-acid reductoisomerase: ilvC.
Alternative to steps 2-3: (S)-2-Acetolactate => (R)-2,3-Dihydroxy-3-methylbutanoate. (R)-2,3-Dihydroxy-3-methylbutanoate + NADP+ <=> (S)-2-Acetolactate + NADPH + H+ (R04439, EC 1.1.1.86). Catalysed by ketol-acid reductoisomerase: ilvC.
4. (R)-2,3-Dihydroxy-3-methylbutanoate => 3-Methyl-2-oxobutanoic acid. (R)-2,3-Dihydroxy-3-methylbutanoate <=> 3-Methyl-2-oxobutanoic acid + H2O (R04441, EC 4.2.1.9). Catalysed by dihydroxy-acid dehydratase: ilvD (MOXK23_07170).
5. 3-Methyl-2-oxobutanoic acid <=> L-Valine. Reaction R01214.
6. New starting compound: 2-Oxobutanoate => (S)-2-Aceto-2-hydroxybutanoate. Pyruvate + 2-Oxobutanoate <=> (S)-2-Aceto-2-hydroxybutanoate + CO2 (R08648, EC 2.2.1.6). Catalysed by acetolactate synthase I/III small subunit: ilvN.
7. (S)-2-Aceto-2-hydroxybutanoate <=> (R)-3-Hydroxy-3-methyl-2-oxopentanoate (R05069, EC 1.1.1.86). Catalysed by ketol-acid reductoisomerase: ilvC.
8. (R)-3-Hydroxy-3-methyl-2-oxopentanoate => (R)-2,3-Dihydroxy-3-methylpentanoate. (R)-2,3-Dihydroxy-3-methylpentanoate + NADP+ <=> (R)-3-Hydroxy-3-methyl-2-oxopentanoate + NADPH + H+ (R05068, EC 1.1.1.86). Catalysed by ketol-acid reductoisomerase: ilvC.
9. (R)-2,3-Dihydroxy-3-methylpentanoate => (S)-3-Methyl-2-oxopentanoic acid. (R)-2,3-Dihydroxy-3-methylpentanoate <=> (S)-3-Methyl-2-oxopentanoic acid + H2O (R05070, EC 4.2.1.9). Catalysed by dihydroxy-acid dehydratase: ilvD.
10. (S)-3-Methyl-2-oxopentanoic acid <=> L-Isoleucine. Reaction R02199.

Histidine biosynthesis, PRPP => histidine (module M00026, complete in this genome):
1. 5-Phospho-alpha-D-ribose 1-diphosphate => 1-(5-Phospho-D-ribosyl)-ATP. 1-(5-Phospho-D-ribosyl)-ATP + Diphosphate <=> ATP + 5-Phospho-alpha-D-ribose 1-diphosphate (R01071, EC 2.4.2.17). Catalysed by ATP phosphoribosyltransferase: hisG (MOXK23_03870).
2. 1-(5-Phospho-D-ribosyl)-ATP => Phosphoribosyl-AMP. 1-(5-Phospho-D-ribosyl)-ATP + H2O <=> Phosphoribosyl-AMP + Diphosphate (R04035, EC 3.6.1.31). Catalysed by phosphoribosyl-AMP cyclohydrolase / phosphoribosyl-ATP pyrophosphohydrolase: hisIE (MOXK23_17300).
3. Phosphoribosyl-AMP => 5-(5-Phospho-D-ribosylaminoformimino)-1-(5-phosphoribosyl)-imidazole-4-carboxamide. Phosphoribosyl-AMP + H2O <=> 5-(5-Phospho-D-ribosylaminoformimino)-1-(5-phosphoribosyl)-imidazole-4-carboxamide (R04037, EC 3.5.4.19). Catalysed by phosphoribosyl-AMP cyclohydrolase / phosphoribosyl-ATP pyrophosphohydrolase: hisIE.
4. 5-(5-Phospho-D-ribosylaminoformimino)-1-(5-phosphoribosyl)-imidazole-4-carboxamide <=> N-(5'-Phospho-D-1'-ribulosylformimino)-5-amino-1-(5''-phospho-D-ribosyl)-4-imidazolecarboxamide (R04640, EC 5.3.1.16). Catalysed by phosphoribosylformimino-5-aminoimidazole carboxamide ribotide isomerase: hisA (MOXK23_19310).
5. N-(5'-Phospho-D-1'-ribulosylformimino)-5-amino-1-(5''-phospho-D-ribosyl)-4-imidazolecarboxamide => D-erythro-1-(Imidazol-4-yl)glycerol 3-phosphate. N-(5'-Phospho-D-1'-ribulosylformimino)-5-amino-1-(5''-phospho-D-ribosyl)-4-imidazolecarboxamide + L-Glutamine <=> D-erythro-1-(Imidazol-4-yl)glycerol 3-phosphate + 1-(5'-Phosphoribosyl)-5-amino-4-imidazolecarboxamide + L-Glutamate (R04558, EC 4.3.2.10). Catalysed by imidazole glycerol-phosphate synthase subunit HisF: hisF (MOXK23_19090); imidazole glycerol-phosphate synthase subunit HisH: hisH (MOXK23_00490).
6. D-erythro-1-(Imidazol-4-yl)glycerol 3-phosphate => 3-(Imidazol-4-yl)-2-oxopropyl phosphate. D-erythro-1-(Imidazol-4-yl)glycerol 3-phosphate <=> 3-(Imidazol-4-yl)-2-oxopropyl phosphate + H2O (R03457, EC 4.2.1.19). Catalysed by imidazoleglycerol-phosphate dehydratase: hisB (MOXK23_00150).
7. 3-(Imidazol-4-yl)-2-oxopropyl phosphate => L-Histidinol phosphate. L-Histidinol phosphate + 2-Oxoglutarate <=> 3-(Imidazol-4-yl)-2-oxopropyl phosphate + L-Glutamate (R03243, EC 2.6.1.9). Catalysed by histidinol-phosphate aminotransferase: hisC_1 (MOXK23_05060), hisC_2 (MOXK23_09770).
8. L-Histidinol phosphate => L-Histidinol. Reaction R03013.
9. L-Histidinol => L-Histidinal. L-Histidinol + NAD+ <=> L-Histidinal + NADH + H+ (R03012, EC 1.1.1.23). Catalysed by histidinol dehydrogenase: hisD (MOXK23_03890).
10. L-Histidinal => L-Histidine. L-Histidinal + H2O + NAD+ <=> L-Histidine + NADH + H+ (R01163, EC 1.1.1.23). Catalysed by histidinol dehydrogenase: hisD.

Shikimate pathway, phosphoenolpyruvate + erythrose-4P => chorismate (module M00022, complete in this genome):
1. Phosphoenolpyruvate + D-Erythrose 4-phosphate => 2-Dehydro-3-deoxy-D-arabino-heptonate 7-phosphate. Phosphoenolpyruvate + D-Erythrose 4-phosphate + H2O <=> 2-Dehydro-3-deoxy-D-arabino-heptonate 7-phosphate + Orthophosphate (R01826, EC 2.5.1.54). Catalysed by 3-deoxy-7-phosphoheptulonate synthase: MOXK23_10550.
2. 2-Dehydro-3-deoxy-D-arabino-heptonate 7-phosphate => 3-Dehydroquinate. 2-Dehydro-3-deoxy-D-arabino-heptonate 7-phosphate <=> 3-Dehydroquinate + Orthophosphate (R03083, EC 4.2.3.4). Catalysed by 3-dehydroquinate synthase: aroB (MOXK23_14520).
3. 3-Dehydroquinate => 3-Dehydroshikimate. 3-Dehydroquinate <=> 3-Dehydroshikimate + H2O (R03084, EC 4.2.1.10). Catalysed by 3-dehydroquinate dehydratase II: aroQ (MOXK23_10280).
4. 3-Dehydroshikimate => Shikimate. Shikimate + NADP+ <=> 3-Dehydroshikimate + NADPH + H+ (R02413, EC 1.1.1.25). Catalysed by shikimate dehydrogenase: aroE (MOXK23_16410).
5. Shikimate => Shikimate 3-phosphate. ATP + Shikimate <=> ADP + Shikimate 3-phosphate (R02412, EC 2.7.1.71). Catalysed by shikimate kinase: aroK (MOXK23_14530).
6. Shikimate 3-phosphate => 5-O-(1-Carboxyvinyl)-3-phosphoshikimate. Reaction R03460.
7. 5-O-(1-Carboxyvinyl)-3-phosphoshikimate => Chorismate. 5-O-(1-Carboxyvinyl)-3-phosphoshikimate <=> Chorismate + Orthophosphate (R01714, EC 4.2.3.5). Catalysed by chorismate synthase: aroC (MOXK23_06550).

Tryptophan biosynthesis, chorismate => tryptophan (module M00023, complete in this genome):
1. Chorismate => Anthranilate. Chorismate + Ammonia <=> Anthranilate + Pyruvate + H2O (R00985, EC 4.1.3.27). Catalysed by anthranilate synthase component I: trpE (MOXK23_15750). Alternatively: Chorismate + L-Glutamine <=> Anthranilate + Pyruvate + L-Glutamate (R00986, EC 4.1.3.27). Catalysed by anthranilate synthase component I: trpE.
2. Anthranilate => N-(5-Phospho-D-ribosyl)anthranilate. Reaction R01073.
3. N-(5-Phospho-D-ribosyl)anthranilate => 1-(2-Carboxyphenylamino)-1-deoxy-D-ribulose 5-phosphate. Reaction R03509.
4. 1-(2-Carboxyphenylamino)-1-deoxy-D-ribulose 5-phosphate => Indoleglycerol phosphate. 1-(2-Carboxyphenylamino)-1-deoxy-D-ribulose 5-phosphate <=> Indoleglycerol phosphate + CO2 + H2O (R03508, EC 4.1.1.48). Catalysed by indole-3-glycerol phosphate synthase: trpC (MOXK23_11800).
5. Indoleglycerol phosphate => L-Tryptophan. L-Serine + Indoleglycerol phosphate <=> L-Tryptophan + D-Glyceraldehyde 3-phosphate + H2O (R02722, EC 4.2.1.20). Catalysed by tryptophan synthase alpha chain: trpA (MOXK23_14730).

Ornithine biosynthesis, glutamate => ornithine (module M00028, complete in this genome):
1. L-Glutamate => N-Acetyl-L-glutamate. Acetyl-CoA + L-Glutamate <=> CoA + N-Acetyl-L-glutamate (R00259, EC 2.3.1.1). Catalysed by amino-acid N-acetyltransferase: argA (MOXK23_00690).
2. N-Acetyl-L-glutamate => N-Acetyl-L-glutamate 5-phosphate. ATP + N-Acetyl-L-glutamate <=> ADP + N-Acetyl-L-glutamate 5-phosphate (R02649, EC 2.7.2.8). Catalysed by acetylglutamate kinase: argB (MOXK23_14100).
3. N-Acetyl-L-glutamate 5-phosphate => N-Acetyl-L-glutamate 5-semialdehyde. N-Acetyl-L-glutamate 5-semialdehyde + Orthophosphate + NADP+ <=> N-Acetyl-L-glutamate 5-phosphate + NADPH + H+ (R03443, EC 1.2.1.38). Catalysed by N-acetyl-gamma-glutamyl-phosphate reductase: argC (MOXK23_06890).
4. N-Acetyl-L-glutamate 5-semialdehyde => N-Acetylornithine. Reaction R02283.
5. N-Acetylornithine => L-Ornithine. N-Acetylornithine + H2O <=> Acetate + L-Ornithine (R00669, EC 3.5.1.16). Catalysed by acetylornithine deacetylase: argE (MOXK23_15360).

Pentose phosphate pathway, non-oxidative phase, fructose-6P => ribose-5P (module M00007, complete in this genome):
1. D-Fructose 6-phosphate + D-Glyceraldehyde 3-phosphate <=> D-Erythrose 4-phosphate + D-Xylulose 5-phosphate (R01067, EC 2.2.1.1). Catalysed by transketolase: tkt (MOXK23_10410).
2. D-Erythrose 4-phosphate + D-Fructose 6-phosphate <=> Sedoheptulose 7-phosphate + D-Glyceraldehyde 3-phosphate. Reaction R08575.
3. Sedoheptulose 7-phosphate + D-Glyceraldehyde 3-phosphate <=> D-Ribose 5-phosphate + D-Xylulose 5-phosphate (R01641, EC 2.2.1.1). Catalysed by transketolase: tkt.
4. D-Xylulose 5-phosphate <=> D-Ribulose 5-phosphate. D-Ribulose 5-phosphate <=> D-Xylulose 5-phosphate (R01529, EC 5.1.3.1). Catalysed by ribulose-phosphate 3-epimerase: rpe (MOXK23_13690).
5. D-Ribulose 5-phosphate <=> D-Ribose 5-phosphate. D-Ribose 5-phosphate <=> D-Ribulose 5-phosphate (R01056, EC 5.3.1.6). Catalysed by ribose 5-phosphate isomerase A: rpiA (MOXK23_11670).

Serine biosynthesis, glycerate-3P => serine (module M00020, complete in this genome):
1. 3-Phospho-D-glycerate <=> 3-Phosphonooxypyruvate. 3-Phospho-D-glycerate + NAD+ <=> 3-Phosphonooxypyruvate + NADH + H+ (R01513, EC 1.1.1.95). Catalysed by D-3-phosphoglycerate dehydrogenase / 2-oxoglutarate reductase: serA (MOXK23_01370).
2. 3-Phosphonooxypyruvate <=> O-Phospho-L-serine. O-Phospho-L-serine + 2-Oxoglutarate <=> 3-Phosphonooxypyruvate + L-Glutamate (R04173, EC 2.6.1.52). Catalysed by phosphoserine aminotransferase: serC (MOXK23_06570).
3. O-Phospho-L-serine => L-Serine. O-Phospho-L-serine + H2O <=> L-Serine + Orthophosphate (R00582, EC 3.1.3.3). Catalysed by phosphoserine phosphatase: MOXK23_16310.

Phenylalanine biosynthesis, chorismate => phenylpyruvate => phenylalanine (module M00024, complete in this genome):
1. Chorismate <=> Prephenate (R01715, EC 5.4.99.5). Catalysed by chorismate mutase / prephenate dehydratase: pheA (MOXK23_09780).
2. Prephenate => Phenylpyruvate. Prephenate <=> Phenylpyruvate + H2O + CO2 (R01373, EC 4.2.1.51). Catalysed by chorismate mutase / prephenate dehydratase: pheA.
3. Phenylpyruvate => L-Phenylalanine. L-Phenylalanine + 2-Oxoglutarate <=> Phenylpyruvate + L-Glutamate (R00694, EC 2.6.1.57, 2.6.1.9). Catalysed by histidinol-phosphate aminotransferase: hisC_1, hisC_2; aromatic-amino-acid transaminase: MOXK23_09290.

Arginine biosynthesis, ornithine => arginine (module M00844, complete in this genome):
1. Carbamoyl phosphate + L-Ornithine => L-Citrulline. Carbamoyl phosphate + L-Ornithine <=> Orthophosphate + L-Citrulline (R01398, EC 2.1.3.3). Catalysed by ornithine carbamoyltransferase: argF (MOXK23_06400).
2. L-Citrulline + L-Aspartate => N-(L-Arginino)succinate. ATP + L-Citrulline + L-Aspartate <=> AMP + Diphosphate + N-(L-Arginino)succinate (R01954, EC 6.3.4.5). Catalysed by argininosuccinate synthase: argG (MOXK23_16270).
3. N-(L-Arginino)succinate => L-Arginine + Fumarate. N-(L-Arginino)succinate <=> Fumarate + L-Arginine (R01086, EC 4.3.2.1). Catalysed by argininosuccinate lyase: argH (MOXK23_19220).

Cysteine biosynthesis, serine => cysteine (module M00021, complete in this genome):
1. L-Serine => O-Acetyl-L-serine. L-Serine + Acetyl-CoA <=> O-Acetyl-L-serine + CoA (R00586, EC 2.3.1.30). Catalysed by serine O-acetyltransferase: cysE (MOXK23_07740).
2. O-Acetyl-L-serine + Hydrogen sulfide => L-Cysteine. O-Acetyl-L-serine + Hydrogen sulfide <=> L-Cysteine + Acetate (R00897, EC 2.5.1.47). Catalysed by cysteine synthase: cysK (MOXK23_07610).

Citrate cycle, first carbon oxidation, oxaloacetate => 2-oxoglutarate (module M00010, complete in this genome):
1. Oxaloacetate + Acetyl-CoA => Citrate. Citrate + CoA <=> Acetyl-CoA + H2O + Oxaloacetate (R00351, EC 2.3.3.1, 2.3.3.5). Catalysed by citrate synthase: gltA (MOXK23_18360); 2-methylcitrate synthase: prpC (MOXK23_07400).
2. Citrate => Isocitrate. Citrate <=> cis-Aconitate + H2O (R01325, EC 4.2.1.3). Catalysed by aconitate hydratase 2 / 2-methylisocitrate dehydratase: acnB (MOXK23_08100). Then: Isocitrate <=> cis-Aconitate + H2O (R01900, EC 4.2.1.3). Catalysed by aconitate hydratase 2 / 2-methylisocitrate dehydratase: acnB. Alternatively: Citrate <=> Isocitrate (R01324, EC 4.2.1.3). Catalysed by aconitate hydratase 2 / 2-methylisocitrate dehydratase: acnB.
3. Isocitrate => 2-Oxoglutarate. Reaction R01899 then R00268 or R00267 or R00709.

Proline biosynthesis, glutamate => proline (module M00015, complete in this genome):
1. L-Glutamate => L-Glutamyl 5-phosphate. ATP + L-Glutamate <=> ADP + L-Glutamyl 5-phosphate (R00239, EC 2.7.2.11). Catalysed by glutamate 5-kinase: proB (MOXK23_06870).
2. L-Glutamyl 5-phosphate => L-Glutamate 5-semialdehyde. Reaction R03313.
3. L-Glutamate 5-semialdehyde => (S)-1-Pyrroline-5-carboxylate. L-Glutamate 5-semialdehyde <=> (S)-1-Pyrroline-5-carboxylate + H2O (R03314). Non-enzymatic.
4. (S)-1-Pyrroline-5-carboxylate => L-Proline. L-Proline + NADP+ <=> (S)-1-Pyrroline-5-carboxylate + NADPH + H+ (R01251, EC 1.5.1.2). Catalysed by pyrroline-5-carboxylate reductase: proC (MOXK23_02040).

Methionine biosynthesis, aspartate => homoserine => methionine (module M00017, partly present):
1. L-Aspartate => 4-Phospho-L-aspartate. Reaction R00480 (MOXK23_07140), as in step 1 of module M00016.
2. 4-Phospho-L-aspartate => L-Aspartate 4-semialdehyde. Reaction R02291 (asd_1), as in step 2 of module M00016.
3. L-Aspartate 4-semialdehyde => L-Homoserine. L-Homoserine + NAD+ <=> L-Aspartate 4-semialdehyde + NADH + H+ (R01773, EC 1.1.1.3). Catalysed by homoserine dehydrogenase: MOXK23_03430. Alternatively: L-Homoserine + NADP+ <=> L-Aspartate 4-semialdehyde + NADPH + H+ (R01775, EC 1.1.1.3). Catalysed by homoserine dehydrogenase: MOXK23_03430.
4. L-Homoserine => O-Succinyl-L-homoserine. Succinyl-CoA + L-Homoserine <=> CoA + O-Succinyl-L-homoserine (R01777, EC 2.3.1.46). Catalysed by homoserine O-acetyltransferase/O-succinyltransferase: MOXK23_17480.
5. O-Succinyl-L-homoserine => L-Cystathionine. Reaction R03260.
6. From the product of step 3: L-Homoserine => O-Phospho-L-homoserine. Reaction R01771.
7. O-Phospho-L-homoserine => L-Cystathionine. Reaction R13363.
8. L-Cystathionine => L-Homocysteine. Reaction R01286.
9. L-Homocysteine => L-Methionine. 5-Methyltetrahydrofolate + L-Homocysteine <=> Tetrahydrofolate + L-Methionine (R00946, EC 2.1.1.13). Catalysed by 5-methyltetrahydrofolate--homocysteine methyltransferase: metH (MOXK23_02270).

Glycolysis, core module involving three-carbon compounds (module M00002, partly present):
1. Glycerone phosphate <=> D-Glyceraldehyde 3-phosphate. D-Glyceraldehyde 3-phosphate <=> Glycerone phosphate (R01015, EC 5.3.1.1). Catalysed by triosephosphate isomerase (TIM): tpiA (MOXK23_18440).
2. D-Glyceraldehyde 3-phosphate <=> 3-Phospho-D-glyceroyl phosphate. D-Glyceraldehyde 3-phosphate + Orthophosphate + NAD+ <=> 3-Phospho-D-glyceroyl phosphate + NADH + H+ (R01061, EC 1.2.1.12). Catalysed by glyceraldehyde 3-phosphate dehydrogenase (phosphorylating): MOXK23_11520.
3. 3-Phospho-D-glyceroyl phosphate <=> 3-Phospho-D-glycerate. ATP + 3-Phospho-D-glycerate <=> ADP + 3-Phospho-D-glyceroyl phosphate (R01512, EC 2.7.2.3). Catalysed by phosphoglycerate kinase: MOXK23_10340.
4. 3-Phospho-D-glycerate <=> 2-Phospho-D-glycerate. 2-Phospho-D-glycerate <=> 3-Phospho-D-glycerate (R01518, EC 5.4.2.12). Catalysed by 2,3-bisphosphoglycerate-independent phosphoglycerate mutase: gpmI (MOXK23_07720).
5. 2-Phospho-D-glycerate <=> Phosphoenolpyruvate. 2-Phospho-D-glycerate <=> Phosphoenolpyruvate + H2O (R00658, EC 4.2.1.11). Catalysed by enolase 1/2/3: eno (MOXK23_15830).
6. Phosphoenolpyruvate => Pyruvate. Reaction R00200.

Isoleucine biosynthesis, pyruvate => 2-oxobutanoate (module M00535, partly present):
1. Pyruvate => (R)-2-Methylmalate. Reaction R07399.
2. (R)-2-Methylmalate => 2-Methylmaleate. (R)-2-Methylmalate <=> 2-Methylmaleate + H2O (R03896, EC 4.2.1.35). Catalysed by 3-isopropylmalate/(R)-2-methylmalate dehydratase large subunit: leuC_1 (MOXK23_06330), leuC_2 (MOXK23_22360); 3-isopropylmalate/(R)-2-methylmalate dehydratase small subunit: leuD_1 (MOXK23_06320), leuD_2 (MOXK23_22370).
3. 2-Methylmaleate => D-erythro-3-Methylmalate. 2-Methylmaleate + H2O <=> D-erythro-3-Methylmalate (R03898, EC 4.2.1.35). Catalysed by 3-isopropylmalate/(R)-2-methylmalate dehydratase large subunit: leuC_1, leuC_2; 3-isopropylmalate/(R)-2-methylmalate dehydratase small subunit: leuD_1, leuD_2.
4. D-erythro-3-Methylmalate => 2-Oxobutanoate. 2-Oxobutanoate + CO2 + NADH + H+ <=> D-erythro-3-Methylmalate + NAD+ (R00994, EC 1.1.1.85). Catalysed by 3-isopropylmalate dehydrogenase: leuB (MOXK23_06300).

Further reactions:
N-Acetyl-L-citrulline => L-Citrulline. N-Acetyl-L-citrulline + H2O <=> Acetate + L-Citrulline (R09107, EC 3.5.1.16). Catalysed by acetylornithine deacetylase: argE.
L-Threonine => 2-Oxobutanoate. L-Threonine <=> 2-Oxobutanoate + Ammonia (R00996, EC 4.3.1.19). Catalysed by threonine dehydratase: ilvA (MOXK23_11680).
L-Methionine => S-Adenosyl-L-methionine. Orthophosphate + Diphosphate + S-Adenosyl-L-methionine <=> ATP + L-Methionine + H2O (R00177, EC 2.5.1.6). Catalysed by S-adenosylmethionine synthetase: metK (MOXK23_07440).
O-Phospho-L-homoserine => L-Threonine. O-Phospho-L-homoserine + H2O <=> L-Threonine + Orthophosphate (R01466, EC 4.2.3.1). Catalysed by threonine synthase: thrC (MOXK23_21090).
D-Fructose 1,6-bisphosphate <=> D-Glyceraldehyde 3-phosphate. D-Fructose 1,6-bisphosphate <=> Glycerone phosphate + D-Glyceraldehyde 3-phosphate (R01068, EC 4.1.2.13). Catalysed by fructose-bisphosphate aldolase, class II: fba (MOXK23_10320).
3-(4-Hydroxyphenyl)pyruvate => L-Tyrosine. L-Tyrosine + 2-Oxoglutarate <=> 3-(4-Hydroxyphenyl)pyruvate + L-Glutamate (R00734, EC 2.6.1.57, 2.6.1.9). Catalysed by histidinol-phosphate aminotransferase: hisC_1, hisC_2; aromatic-amino-acid transaminase: MOXK23_09290.
Prephenate => L-Arogenate. Oxaloacetate + L-Arogenate <=> L-Aspartate + Prephenate (R01731, EC 2.6.1.57). Catalysed by aromatic-amino-acid transaminase: MOXK23_09290.
L-Arogenate => L-Phenylalanine. L-Arogenate <=> L-Phenylalanine + H2O + CO2 (R00691, EC 4.2.1.51). Catalysed by chorismate mutase / prephenate dehydratase: pheA.
L-Aspartate 4-semialdehyde => L-2,4-Diaminobutanoate. L-Glutamate + L-Aspartate 4-semialdehyde <=> 2-Oxoglutarate + L-2,4-Diaminobutanoate (R06977, EC 2.6.1.76). Catalysed by diaminobutyrate-2-oxoglutarate transaminase: MOXK23_01030.
3-Methyl-2-oxobutanoic acid => alpha-Isopropylmalate. alpha-Isopropylmalate + CoA <=> Acetyl-CoA + 3-Methyl-2-oxobutanoic acid + H2O (R01213, EC 2.3.3.13). Catalysed by 2-isopropylmalate synthase: leuA (MOXK23_12060).
alpha-Isopropylmalate => (2R,3S)-3-Isopropylmalate. (2R,3S)-3-Isopropylmalate <=> alpha-Isopropylmalate (R10170, EC 4.2.1.33). Catalysed by 3-isopropylmalate/(R)-2-methylmalate dehydratase large subunit: leuC_1, leuC_2; 3-isopropylmalate/(R)-2-methylmalate dehydratase small subunit: leuD_1, leuD_2.
(2R,3S)-3-Isopropylmalate => 4-Methyl-2-oxopentanoate. (2R,3S)-3-Isopropylmalate + NAD+ <=> 4-Methyl-2-oxopentanoate + CO2 + NADH + H+ (R10052, EC 1.1.1.85). Catalysed by 3-isopropylmalate dehydrogenase: leuB.
L-Glutamate => L-Glutamine. ATP + L-Glutamate + Ammonia <=> ADP + Orthophosphate + L-Glutamine (R00253, EC 6.3.1.2). Catalysed by glutamine synthetase: glnA (MOXK23_11770).
L-Glutamine => L-Glutamate. 2 L-Glutamate + NADP+ <=> L-Glutamine + 2-Oxoglutarate + NADPH + H+ (R00114, EC 1.4.1.13). Catalysed by glutamate synthase (NADPH) large chain: gltB (MOXK23_14500).
Glycine <=> L-Serine. 5,10-Methylenetetrahydrofolate + Glycine + H2O <=> Tetrahydrofolate + L-Serine (R00945, EC 2.1.2.1). Catalysed by glycine hydroxymethyltransferase: MOXK23_16970.
L-Serine => Pyruvate. L-Serine <=> Pyruvate + Ammonia (R00220, EC 4.3.1.19). Catalysed by threonine dehydratase: ilvA.
(S)-1-Pyrroline-5-carboxylate => L-Proline. L-Proline + NAD+ <=> (S)-1-Pyrroline-5-carboxylate + NADH + H+ (R01248, EC 1.5.1.2). Catalysed by pyrroline-5-carboxylate reductase: proC.
O-Phospho-L-serine => L-Cysteine. O-Phospho-L-serine + Hydrogen sulfide <=> L-Cysteine + Orthophosphate (R07274, EC 2.5.1.47). Catalysed by cysteine synthase: cysK.
O-Acetyl-L-serine => S-Sulfo-L-cysteine. O-Acetyl-L-serine + Thiosulfate <=> S-Sulfo-L-cysteine + Acetate (R03132, EC 2.5.1.144). Catalysed by S-sulfo-L-cysteine synthase (O-acetyl-L-serine-dependent): cysM (MOXK23_20240).
L-Histidinol => L-Histidine. L-Histidinol + 2 NAD+ + H2O <=> L-Histidine + 2 NADH + 2 H+ (R01158, EC 1.1.1.23). Catalysed by histidinol dehydrogenase: hisD.

Modules complete in this genome:
Valine/isoleucine biosynthesis, pyruvate => valine / 2-oxobutanoate => isoleucine (M00019)
Serine biosynthesis, glycerate-3P => serine (M00020)
Cysteine biosynthesis, serine => cysteine (M00021)
Shikimate pathway, phosphoenolpyruvate + erythrose-4P => chorismate (M00022)
Tryptophan biosynthesis, chorismate => tryptophan (M00023)
Phenylalanine biosynthesis, chorismate => phenylpyruvate => phenylalanine (M00024)
Histidine biosynthesis, PRPP => histidine (M00026)
Ornithine biosynthesis, glutamate => ornithine (M00028)
Citrate cycle, first carbon oxidation, oxaloacetate => 2-oxoglutarate (M00010)
Pentose phosphate pathway, non-oxidative phase, fructose-6P => ribose-5P (M00007)
Proline biosynthesis, glutamate => proline (M00015)
Lysine biosynthesis, succinyl-DAP pathway, aspartate => lysine (M00016)
Isoleucine biosynthesis, threonine => 2-oxobutanoate => isoleucine (M00570)
Leucine biosynthesis, 2-oxoisovalerate => 2-oxoisocaproate (M00432)
Arginine biosynthesis, ornithine => arginine (M00844)
